1196184.3 (emmamglass/PATHGENN): Transport
Organism: Listeria monocytogenes serotype 1/2a str. 08-6997
35 reactions.
The model file names no subsystems; reactions are grouped by the subsystem or pathway that their identifiers have in BiGG, VMH, KEGG or MetaCyc, so a group may be only a fragment of its pathway.

1. L-Valine Transport In Via Sodium Symport
   L-Valine [extracellular] + Na+ [extracellular] → Na+ [cytosol] + L-Valine [cytosol]

2. Trans-Rxnavi-26433.Ce.Brachyexp.2-Deoxyribose_2-Deoxyribose
   Thyminose [extracellular] → Thyminose [cytosol]

3. L-histidine transport via diffusion (extracellular to periplasm)
   L-Histidine [extracellular] → L-Histidine [cytosol]

4. L-methionine transport via diffusion (extracellular to periplasm)
   L-Methionine [extracellular] → L-Methionine [cytosol]

5. L-cysteine transport via diffusion (extracellular to periplasm)
   L-Cysteine [extracellular] → L-Cysteine [cytosol]

6. Trans-Rxnbwi-115362.Ce.Maizeexp.Lys_Lys
   L-Lysine [extracellular] → L-Lysine [cytosol]

7. Trans-Rxnbwi-115362.Ce.Maizeexp.Val_Val
   L-Valine [extracellular] → L-Valine [cytosol]

8. Pantothenate transport via diffusion (extracellular to periplasm)
   PAN [extracellular] → PAN [cytosol]

9. chloride (Cl-1) transport via diffusion (extracellular to periplasm)
   Cl- [extracellular] → Cl- [cytosol]

10. magnesium transport in/out via permease (no H+), EC 1.A.35.-.-
   Mg [extracellular] → Mg [cytosol]

11. Potassium uptake, EC 1.A.1.-.-
   K+ [extracellular] → K+ [cytosol]

12. calcium (Ca+2) transport via diffusion (extracellular to periplasm)
   Ca2+ [extracellular] → Ca2+ [cytosol]

13. Riboflavin permease
   Riboflavin [extracellular] → Riboflavin [cytosol]

14. manganese transport in via permease (no H+)
   Mn2+ [extracellular] → Mn2+ [cytosol]

15. L-leucine transport via diffusion (extracellular to periplasm)
   L-Leucine [extracellular] → L-Leucine [cytosol]

16. Nicotinamide acid uptake
   Nicotinamide [extracellular] → Nicotinamide [cytosol]

17. Folate Transport (Plasma Membrane)
   Folate [extracellular] → Folate [cytosol]

18. L-arginine transport via diffusion (extracellular to periplasm)
   L-Arginine [extracellular] → L-Arginine [cytosol]

19. cobalt (Co+2) transport via diffusion (extracellular to periplasm)
   Co2+ [extracellular] → Co2+ [cytosol]

20. Pyridoxine active transporter
   H2O [cytosol] + ATP [cytosol] + Pyridoxol [extracellular] → ADP [cytosol] + Phosphate [cytosol] + H+ [cytosol] + Pyridoxol [cytosol]

21. L-tyrosine transport via diffusion (extracellular to periplasm)
   L-Tyrosine [extracellular] → L-Tyrosine [cytosol]

22. TRANS-RXN0-240.cp
   BIOT [extracellular] → BIOT [cytosol]

23. phosphate transport via diffusion (extracellular to periplasm)
   Phosphate [extracellular] → Phosphate [cytosol]

24. L-isoleucine transport via diffusion (extracellular to periplasm)
   L-Isoleucine [extracellular] → L-Isoleucine [cytosol]

25. tryptophan uptake
   L-Tryptophan [extracellular] → L-Tryptophan [cytosol]

26. Hypoxanthine transport via diffusion (extracellular to periplasm)
   HYXN [extracellular] → HYXN [cytosol]

27. -
   L-Glutamate [extracellular] + L-Proline [extracellular] → L-Glutamate [cytosol] + L-Proline [cytosol]

28. L-phenylalanine transport via diffusion (extracellular to periplasm)
   L-Phenylalanine [extracellular] → L-Phenylalanine [cytosol]

29. Trans-Rxnbwi-115362.Ce.Maizeexp.Asn_Asn
   L-Asparagine [extracellular] → L-Asparagine [cytosol]

30. glucose transport via diffusion (extracellular to periplasm)
   D-Glucose [extracellular] → D-Glucose [cytosol]

31. L-threonine transport via diffusion (extracellular to periplasm)
   L-Threonine [extracellular] → L-Threonine [cytosol]

32. L-serine via sodium symport (periplasm)
   L-Serine [extracellular] + Na+ [extracellular] → L-Serine [cytosol] + Na+ [cytosol]

33. Alanine-Sodium Symporter
   L-Alanine [extracellular] + Na+ [extracellular] → L-Alanine [cytosol] + Na+ [cytosol]

34. L-glutamine transport via diffusion (extracellular to periplasm)
   L-Glutamine [extracellular] → L-Glutamine [cytosol]

35. Trans-Rxnbwi-115362.Ce.Maizeexp.Gly_Gly
   Glycine [extracellular] → Glycine [cytosol]